Carbon fixation in photosynthetic organisms in Zea mays
Subsystem of Saha2011- Genome-scale metabolic network of Zea mays (iRS1563) (LucianaMartins26/DielModels), a genome-scale metabolic model of Zea mays. It holds 12 reactions and 14 genes.
The model file names no subsystems; reactions are grouped by the subsystem or pathway that their identifiers have in BiGG, VMH, KEGG or MetaCyc, so a group may be only a fragment of its pathway.

reaction | equation | compartment | EC | gene rule | PMID
R00761_c_Day: D-fructose-6-phosphate D-erythrose-4-phosphate-lyase (adding phosphate; acetyl-phosphate-forming) | Orthophosphate Day + D-Fructose 6-phosphate Day -> H2O Day + Acetyl phosphate Day + D-Erythrose 4-phosphate Day | cytoplasm Day | - | GRMZM2G454425 | -
R01067_p_Day: D-Fructose 6-phosphate:D-glyceraldehyde-3-phosphate glycolaldehyde transferase | D-Fructose 6-phosphate Day + D-Glyceraldehyde 3-phosphate Day -> D-Xylulose 5-phosphate Day + D-Erythrose 4-phosphate Day | periplasm Day | - | LOC100285661 [GRMZM2G014136] or LOC100285661 [GRMZM2G014136] or LOC100382424 [GRMZM2G052389] or LOC100282107 [GRMZM2G002959] or LOC100382424 [GRMZM2G052389] or LOC103652794 [GRMZM2G099666] | -
R01829_p_Day: Sedoheptulose 1,7-bisphosphate D-glyceraldehyde-3-phosphate-lyase | Glycerone phosphate Day + D-Erythrose 4-phosphate Day -> Sedoheptulose 1,7-bisphosphate Day | periplasm Day | - | - | -
R01845_p_Day: Sedoheptulose 1,7-bisphosphate 1-phosphohydrolase | H2O Day + Sedoheptulose 1,7-bisphosphate Day -> Orthophosphate Day + Sedoheptulose 7-phosphate Day | periplasm Day | - | GRMZM2G109472 | -
R01523_p_Day: ATP:D-ribulose-5-phosphate 1-phosphotransferase | ATP Day + D-Ribulose 5-phosphate Day -> ADP Day + 2 H+ Day + D-Ribulose 1,5-bisphosphate Day | periplasm Day | - | LOC542540 [GRMZM2G155242] or LOC542540 [GRMZM2G155242] or LOC542540 [GRMZM2G155242] | -
R00024_p_Day: 3-phospho-D-glycerate carboxy-lyase (dimerizing; D-ribulose-1,5-bisphosphate-forming) | H2O Day + CO2 Day + D-Ribulose 1,5-bisphosphate Day -> 2 3-Phospho-D-glycerate Day | periplasm Day | - | (LOC100272834 [GRMZM2G033894] and LOC732791 [GRMZM2G361693] and LOC100282233 [GRMZM2G127546]) or LOC100284103 [GRMZM2G088565] or LOC542483 [GRMZM2G097226] or (AC197705.4_FG001 [AC197705_DOT_4_FG001] and AC197705.4_FG001 [AC197705_DOT_4_FG001] and AC197705.4_FG001 [AC197705_DOT_4_FG001] and LOC103634444 [GRMZM2G434792]) | -
R00761_c_Night: D-fructose-6-phosphate D-erythrose-4-phosphate-lyase (adding phosphate; acetyl-phosphate-forming) | Orthophosphate Night + D-Fructose 6-phosphate Night -> D-Erythrose 4-phosphate Night + H2O Night + Acetyl phosphate Night | cytoplasm Night | - | - | -
R01067_p_Night: D-Fructose 6-phosphate:D-glyceraldehyde-3-phosphate glycolaldehyde transferase | D-Fructose 6-phosphate Night + D-Glyceraldehyde 3-phosphate Night -> D-Xylulose 5-phosphate Night + D-Erythrose 4-phosphate Night | periplasm Night | - | - | -
R01829_p_Night: Sedoheptulose 1,7-bisphosphate D-glyceraldehyde-3-phosphate-lyase | Glycerone phosphate Night + D-Erythrose 4-phosphate Night -> Sedoheptulose 1,7-bisphosphate Night | periplasm Night | - | - | -
R01845_p_Night: Sedoheptulose 1,7-bisphosphate 1-phosphohydrolase | H2O Night + Sedoheptulose 1,7-bisphosphate Night -> Orthophosphate Night + Sedoheptulose 7-phosphate Night | periplasm Night | - | - | -
R01523_p_Night: ATP:D-ribulose-5-phosphate 1-phosphotransferase | ATP Night + D-Ribulose 5-phosphate Night -> ADP Night + 2 H+ Night + D-Ribulose 1,5-bisphosphate Night | periplasm Night | - | - | -
R00024_p_Night: 3-phospho-D-glycerate carboxy-lyase (dimerizing; D-ribulose-1,5-bisphosphate-forming) | CO2 Night + D-Ribulose 1,5-bisphosphate Night + H2O Night -> 2 3-Phospho-D-glycerate Night | periplasm Night | - | - | -